A KEGG organism pathway
Organism: Pectobacterium parmentieri WPP163 (Prokaryotes > Bacteria > Enterobacteria > Pectobacterium)
Projected from a reference pathway through KEGG orthologs, so not all of it need apply to this organism.

Reactions:
* Phosphoenolpyruvate <=> 3-Phosphonopyruvate (R00661, EC 5.4.2.9). Catalysed by phosphoenolpyruvate phosphomutase: Pecwa_0572.
* 3-Phosphonopyruvate => Phosphonoacetaldehyde. 3-Phosphonopyruvate <=> Phosphonoacetaldehyde + CO2 (R04053, EC 4.1.1.82). Catalysed by phosphonopyruvate decarboxylase: Pecwa_0573.
* Methylphosphonate => alpha-D-Ribose 1-methylphosphonate 5-triphosphate. ATP + Methylphosphonate <=> alpha-D-Ribose 1-methylphosphonate 5-triphosphate + Adenine (R10185, EC 2.7.8.37). Catalysed by alpha-D-ribose 1-methylphosphonate 5-triphosphate synthase subunit PhnL: Pecwa_0580; alpha-D-ribose 1-methylphosphonate 5-triphosphate synthase subunit PhnI: Pecwa_0577; alpha-D-ribose 1-methylphosphonate 5-triphosphate synthase subunit PhnH: Pecwa_0576; alpha-D-ribose 1-methylphosphonate 5-triphosphate synthase subunit PhnG: Pecwa_0575.
* alpha-D-Ribose 1-methylphosphonate 5-triphosphate => alpha-D-Ribose 1-methylphosphonate 5-phosphate. alpha-D-Ribose 1-methylphosphonate 5-triphosphate + H2O <=> alpha-D-Ribose 1-methylphosphonate 5-phosphate + Diphosphate (R10186, EC 3.6.1.63). Catalysed by alpha-D-ribose 1-methylphosphonate 5-triphosphate diphosphatase: Pecwa_0581.
* alpha-D-Ribose 1-methylphosphonate 5-phosphate => Methane + alpha-D-Ribose 1,2-cyclic phosphate 5-phosphate. alpha-D-Ribose 1-methylphosphonate 5-phosphate + S-Adenosyl-L-methionine + Reduced acceptor <=> alpha-D-Ribose 1,2-cyclic phosphate 5-phosphate + Methane + L-Methionine + 5'-Deoxyadenosine + Acceptor (R10204, EC 4.7.1.1). Catalysed by alpha-D-ribose 1-methylphosphonate 5-phosphate C-P lyase: Pecwa_0578.
* alpha-D-Ribose 1,2-cyclic phosphate 5-phosphate => D-Ribose 1,5-bisphosphate. alpha-D-Ribose 1,2-cyclic phosphate 5-phosphate + H2O <=> D-Ribose 1,5-bisphosphate (R10205, EC 3.1.4.55). Catalysed by phosphoribosyl 1,2-cyclic phosphate phosphodiesterase: Pecwa_0583.

Name of this pathway: Phosphonate and phosphinate metabolism - Pectobacterium parmentieri WPP163
KEGG pathway pwa00440
Class: Metabolism > Metabolism of other amino acids

Natural products containing carbon-phosphorous bonds, so-called C-P compounds, are derivatives of phosphonate and phosphinate with substitution of alkyl group for hydrogen of phosphorus-hydrogen bonds. C-P compounds have been found in many organisms, but only protists and bacteria, mostly Actinobacteria, have biosynthetic capacity. A common reaction in the biosynthetic pathway is C-P bond forming reaction from phosphoenolpyruvate (PEP) to phosphonopyruvate (PnPy) catalyzed by PEP phosphomutase. 2-Aminoethylphosphonate (AEP) is the most abundant C-P compound in the natural world. AEP derivatives include phosphonoprotein, phosphonoglycan, and phosphonolipid. Other known C-P compounds are bioactive substances used in medicine (antibiotics) and agriculture (herbicide) such as fosfomycin, FR-33289, rhizocticin, and bialaphos.
